One subsystem of Helicobacter pylori 26695 SEED model (ModelSEED/ProjectNotebooks), a genome-scale metabolic model of Helicobacter pylori 26695: 4 reactions and 4 genes.
The model file names no subsystems; reactions are grouped by the subsystem or pathway that their identifiers have in BiGG, VMH, KEGG or MetaCyc, so a group may be only a fragment of its pathway.

- ATP + 4-Methyl-5--2-hydroxyethyl-thiazole => ADP + 4-Methyl-5--2-phosphoethyl-thiazole in the cytosol. ATP:4-methyl-5-(2-hydroxyethyl)-thiazole 2-phosphotransferase (EC 2.7.1.50), encoded by peg.836.
- H+ + 4-Methyl-5--2-phosphoethyl-thiazole + 4-Amino-2-methyl-5-diphosphomethylpyrimidine => PPi + Thiamine phosphate in the cytosol. 2-Methyl-4-amino-5-hydroxymethylpyrimidine-diphosphate:4-methyl-5- (EC 2.5.1.3), encoded by peg.834.
- Pyruvate + H+ + Glyceraldehyde3-phosphate => CO2 + 1-deoxy-D-xylulose5-phosphate in the cytosol. 1-Deoxy-D-xylulose-5-phosphate pyruvate-lyase (carboxylating) (EC 2.2.1.7), encoded by peg.350.
- ATP + 4-Amino-5-phosphomethyl-2-methylpyrimidine => ADP + 4-Amino-2-methyl-5-diphosphomethylpyrimidine in the cytosol. ATP:4-amino-2-methyl-5-phosphomethylpyrimidine phosphotransferase (EC 2.7.4.7), encoded by peg.835.

Genes: peg.834, peg.836, peg.350, peg.835

Subsystem: Thiamine metabolism